One subsystem of Generic genome-scale metabolic model of Homo sapiens (QuantitativeBiology/ai-hackathon-humangem), a genome-scale metabolic model of Homo sapiens: 60 reactions and 57 genes.

- ATP + glycerate → 3-phospho-D-glycerate + ADP + H+ in the cytosol. ATP:(R)-glycerate 3-phosphotransferase (EC 2.7.1.31), encoded by GLYCTK. PMID 16753811, 216417, 2537226, 6252205.
- 3-phospho-D-glycerate + NAD+ ⇌ 3-phosphonooxypyruvate + H+ + NADH in the cytosol. 3-Phospho-D-glycerate:NAD+ 2-oxidoreductase (EC 1.1.1.95), encoded by PHGDH or UBAC2. PMID 14645240.
- 3-phosphonooxypyruvate + glutamate ⇌ 3-phosphoserine + AKG in the cytosol. 3-Phosphoserine:2-oxoglutarate aminotransferase (EC 2.6.1.52), encoded by PSAT1. PMID 12633500, 6089514.
- 3-phosphoserine + H2O → Pi + serine in the cytosol. O-phospho-L-serine phosphohydrolase (EC 3.1.3.3), encoded by PSPH. PMID 4307821.
- serine + THF ⇌ 5,10-methylene-THF + glycine + H2O in the cytosol. 5,10-Methylenetetrahydrofolate:glycine hydroxymethyltransferase (EC 2.1.2.1), encoded by SHMT1. PMID 10762066, 6821365, 8505317.
- glycine + SAM → H+ + SAH + sarcosine in the cytosol. S-Adenosyl-L-methionine:glycine N-methyltransferase (EC 2.1.1.20), encoded by GNMT. PMID 9597750.
- formaldehyde + H+ + NADPH + sarcosine ⇌ dimethylglycine + H2O + NADP+ in the cytosol. dimethylglycine dehydrogenase (formaldehyde) (EC 1.5.8.4), encoded by PDPR or DMGDH.
- arginine + glycine ⇌ guanidinoacetate + ornithine in the cytosol. L-Arginine:glycine amidinotransferase (EC 2.1.4.1), encoded by GATM. PMID 15465786, 9148748.
- glycine + hexanoyl-CoA → CoA + H+ + Hexanoyl-Glycine in the cytosol. Formation of Hexanoyl-Glycine (EC 2.3.1.13), encoded by GLYAT. PMID 500826, 8283379, 22133302, 8725270.
- glycine + suberyl-CoA → CoA + H+ + Suberyl-Glycine in the cytosol. Formation of Suberyl-Glycine (EC 2.3.1.13), encoded by GLYAT. PMID 2775902, 947635.
- serine → H+ + NH3 + pyruvate in the cytosol. L-serine ammonia-lyase (EC 4.3.1.17, 4.3.1.19), encoded by SDS or SDSL or SRR. PMID 4433562.
- pyruvate + serine → alanine + hydroxypyruvate in the cytosol. L-Serine:pyruvate aminotransferase (EC 2.6.1.51), encoded by AGXT. PMID 10347152, 6469715.
- H2O + N-acetyl-L-alanine ⇌ acetate + alanine in the cytosol. aminoacylase (N-acetyl-L-alanine) (EC 3.5.1.14), encoded by ACY1. PMID 9518469.
- alanine + GSH ⇌ cys-gly + gamma-L-glutamyl-L-alanine in the cytosol. gamma-glutamyltransferase (alanine) (EC 2.3.2.2), encoded by GGT5 or GGT1 or GGTLC2 or GGT7 or GGT6 or GGTLC3. PMID 7892271, 7892271, 7892271, 7892271, 7892271, 7892271, 7892271, 7892271, 7892271, 7892271.
- hydroxypyruvate → 2-hydroxy-3-oxopropanoate in the cytosol. hydroxypyruvate aldose-ketose-isomerase (EC 5.3.1.22), encoded by HYI.
- serine → dehydroalanine + H2O in the cytosol. L-serine hydro-lyase (EC 4.3.1.17, 4.3.1.19), encoded by SDS or SDSL or SRR. PMID 4433562.
- dehydroalanine + H2O → H+ + NH3 + pyruvate in the cytosol. 2-aminoacrylate aminohydrolase (EC 4.3.1.17, 4.3.1.19), encoded by SDS or SDSL or SRR. PMID 15618015, 4156834.
- ATP + glycerate → 3-phospho-D-glycerate + ADP + H+ in the mitochondria. ATP:(R)-glycerate 3-phosphotransferase (EC 2.7.1.31), encoded by GLYCTK. PMID 16753811, 216417, 2537226, 6252205.
- CoA + H+ + isobutyrylglycine ⇌ glycine + isobutyryl-CoA in the mitochondria. glycine N-acyltransferase (isobutyrylglycine) (EC 2.3.1.13), encoded by GLYAT or GLYATL2. PMID 3707752.
- CoA + H+ + isovalerylglycine ⇌ glycine + isovaleryl-CoA in the mitochondria. glycine N-acyltransferase (isovalerylglycine) (EC 2.3.1.13), encoded by GLYAT or GLYATL2 or GLYATL1. PMID 3707752.
- 3-methylcrotonoylglycine + CoA + H+ ⇌ 3-methylcrotonyl-CoA + glycine in the mitochondria. glycine-N-acyltransferase (3-methylcrotonoylglycine) (EC 2.3.1.13), encoded by GLYAT. PMID 657530, 11406611.
- 3-methylcrotonyl-CoA + FADH2 ⇌ FAD + isovaleryl-CoA in the mitochondria. 3-methylbutanoyl-CoA:electron-transfer flavoprotein 2,3-oxidoreductase (EC 1.3.8.4, 1.3.8.5), encoded by IVD or ACADSB. PMID 3597357, 9214289.
- 2-methylbutyryl-CoA + glycine ⇌ 2-methylbutyrylglycine + CoA + H+ in the mitochondria. glycine N-acyltransferase (2-methylbutyryl-CoA) (EC 2.3.1.13), encoded by GLYAT or GLYATL2 or GLYATL1. PMID 3707752.
- CoA + L-2-amino-3-oxobutanoic acid ⇌ acetyl-CoA + glycine in the mitochondria. Acetyl-CoA:glycine C-acetyltransferase (EC 2.3.1.29), encoded by GCAT.
- CoA + H+ + N-acetyl-L-alanine ⇌ acetyl-CoA + alanine in the mitochondria. amino-acid N-acetyltransferase (N-acetyl-L-alanine) (EC 2.3.1.1), no gene assigned. PMID 12594532, 12459178.
- acetyl-CoA + glycine → CoA + H+ + Acetyl-Glycine in the mitochondria. Acetylation of Glycine, no gene assigned. PMID 24816252.
- acetyl-CoA + threonine → CoA + H+ + Acetyl-Threonine in the mitochondria. Acetylation of Threonine, no gene assigned. PMID 24816252.
- acetyl-CoA + homoserine → CoA + H+ + Acetylhomoserine in the mitochondria. Acetylation of Homoserine, no gene assigned. PMID 24816252.
- alanine + glyoxalate → glycine + pyruvate in the mitochondria. L-Alanine:glyoxylate aminotransferase (EC 2.6.1.44), encoded by AGXT2 or AGXT.
- 2-amino-3-oxoadipate + CoA ⇌ glycine + succinyl-CoA in the mitochondria. 5-aminolevulinate synthase (2-amino-3-oxoadipate) (EC 2.3.1.37), encoded by ALAS1 or CPNE7. PMID 7592562.
- glycine + H+ + succinyl-CoA → 5-aminolevulinate + CO2 + CoA in the mitochondria. succinyl-CoA:glycine C-succinyltransferase (decarboxylating) (EC 2.3.1.37), encoded by ALAS1 or ALAS2 or CPNE7. PMID 7592562.
- 5,10-methylene-THF + glycine + H2O ⇌ serine + THF in the mitochondria. 5,10-Methylenetetrahydrofolate:glycine hydroxymethyltransferase (EC 2.1.2.1), encoded by SHMT2. PMID 10762066, 6821365, 8505317.
- THF + [protein]-N6-(S-aminomethyldihydrolipoyl)lysine → [protein]-N6-(dihydrolipoyl)lysine + 5,10-methylene-THF + H+ + NH3 in the mitochondria. dihydrolipoyl dehydrogenase (S-aminomethyldihydrolipoamide) (EC 1.8.1.4, 2.1.2.10), encoded by GCSH and AMT. PMID 24798336.
- [protein]-N6-(lipoyl)lysine + glycine + H+ → CO2 + [protein]-N6-(S-aminomethyldihydrolipoyl)lysine in the mitochondria. dihydrolipoyl dehydrogenase ([protein]-N6-(lipoyl)lysine) (EC 1.8.1.4, 2.1.2.10), encoded by GCSH and GLDC. PMID 24798336.
- glycine + propanoyl-CoA ⇌ CoA + H+ + Propionyl-Glycine in the mitochondria. Formation of Propionyl-Glycine (EC 2.3.1.13), encoded by GLYAT. https://www.springer.com/gp/book/9789400957800
- glycine + tiglyl-CoA ⇌ CoA + H+ + Tiglyl Glycine in the mitochondria. Formation of Tiglylglycine (EC 2.3.1.13), encoded by GLYAT. https://www.springer.com/gp/book/9789400957800
- FADH2 + methacrylyl-CoA ⇌ FAD + isobutyryl-CoA in the mitochondria. short-chain 2-methylacyl-CoA dehydrogenase (methacrylyl-CoA) (EC 1.3.8.5, 1.3.8.1), encoded by ACAD8 or ACADS or ACADSB. PMID 12855692, 6401712, 6874697, 3597357.
- 2-methylbutyryl-CoA + FAD ⇌ FADH2 + tiglyl-CoA in the mitochondria. (S)-2-methylbutanoyl-CoA:acceptor 2,3-oxidoreductase (EC 1.3.8.5, 1.3.8.1), encoded by ACAD8 or ACADS or ACADSB. PMID 6401712.
- FAD + H2O + sarcosine → FADH2 + formaldehyde + glycine in the peroxisome. sarcosine:oxygen oxidoreductase (demethylating) (EC 1.5.3.1, 1.5.8.3), encoded by SARDH or PIPOX.
- FAD + glycine + H2O → FADH2 + glyoxalate + H+ + NH3 in the peroxisome. glycine:oxygen oxidoreductase (deaminating) (EC 1.4.3.3), encoded by DAO.
- alanine + glyoxalate → glycine + pyruvate in the peroxisome. L-Alanine:glyoxylate aminotransferase (EC 2.6.1.44), encoded by AGXT.
- pyruvate + serine → alanine + hydroxypyruvate in the peroxisome. L-Serine:pyruvate aminotransferase (EC 2.6.1.51), encoded by AGXT.
- aminoacetone + H2O + O2 → H+ + H2O2 + methylglyoxal + NH3 in the cytosol. aminoacetone:oxygen oxidoreductase(deaminating) (EC 1.4.3.21), encoded by AOC3.
- H+ + methylglyoxal + NADH → D-lactaldehyde + NAD+ in the cytosol. (R)-Lactaldehyde:NAD+ oxidoreductase (EC 1.1.1.79, 1.1.1.81), no gene assigned.
- H+ + L-2-amino-3-oxobutanoic acid → aminoacetone + CO2 in the mitochondria. L-2-amino-3-oxobutanoic acid decarboxylation, no gene assigned.
- ATP + creatine ⇌ ADP + creatine-phosphate + H+ in the cytosol. creatine kinase (creatine) (EC 2.7.3.2), encoded by CKM or CKMT2 or CKB or CKMT1A or CKMT1B.
- betaine + homocysteine → dimethylglycine + methionine in the cytosol. Trimethylaminoacetate:L-homosysteine S-methyltransferase (EC 2.1.1.5), encoded by BHMT2 or BHMT.
- H+ + lipoamide + NADH ⇌ dihydrolipoamide + NAD+ in the mitochondria. Dihydrolipoamide:NAD+ oxidoreductase (EC 1.8.1.4, 2.1.2.10), encoded by DLD. PMID 2643922.
- dimethylglycine + FAD + H2O → FADH2 + formaldehyde + sarcosine in the mitochondria. dimethylglycine dehydrogenase (dimethylglycine) (EC 1.5.8.4), encoded by DMGDH.
- choline + ubiquinone → betaine aldehyde + ubiquinol in the mitochondria. choline dehydrogenase (choline) (EC 1.1.99.1), encoded by CHDH. PMID 1218095, 9630673, 34428349.
- betaine aldehyde + H2O + NAD+ → betaine + 2 H+ + NADH in the mitochondria. p-cumic alcohol:NAD+ oxidoreductase (EC 1.2.1.8), encoded by ALDH7A1.
- ATP + homoserine → ADP + H+ + O-phospho-L-homoserine in the cytosol. ATP:L-homoserine O-phosphotransferase (EC 2.7.1.39), no gene assigned.
- H2O + O-phospho-L-homoserine → Pi + threonine in the cytosol. O-phospho-L-homoserine phosphate-lyase (adding water (EC 4.2.3.1), encoded by THNSL1.
- threonine → acetaldehyde + glycine in the cytosol. L-threonine acetaldehyde-lyase (glycine-forming), no gene assigned.
- threonine → 2-oxobutyrate + H+ + NH3 in the cytosol. L-threonine ammonia-lyase (2-oxobutanoate-forming) (EC 4.3.1.19), encoded by SDS or SDSL.
- 2-oxobutyrate + CoA + NAD+ → CO2 + NADH + propanoyl-CoA in the cytosol. 2-oxobutyrate oxidation, no gene assigned.
- 6 ATP + 6 glutamate + THF → 6 ADP + 6 H+ + 6 Pi + THF-hexaglutamate in the cytosol. Tetrahydrofolate:L-glutamate gamma-ligase (ADP-forming) (EC 6.3.2.17), encoded by FPGS. PMID 16859665, 2645826, 2695555, 7027025, 7142207.
- 6 H2O + THF-hexaglutamate → 6 glutamate + THF in the cytosol. tetrahydropteroyl-poly-gamma-glutamate gamma-glutamylhydrolase (EC 3.4.19.9), encoded by GGH. PMID 12909365, 16859665, 17171578.
- glyoxalate + H+ + NADPH ⇌ glycolate + NADP+ in the cytosol. glycolate:NADP+ oxidoreductase (EC 1.1.1.79, 1.1.1.81), encoded by GRHPR.
- glycolate + O2 → glyoxalate + H2O2 in the cytosol. glycolate:oxygen 2-oxidoreductase (EC 1.1.3.15), encoded by HAO1.

Subsystem: Glycine, serine and threonine metabolism